One subsystem of Mergem of draft translated to metanetx (mergem v1.1.0) (natJimenez/eukaryo_methods), a genome-scale metabolic model of an organism or community that the file does not name: 3 reactions and 6 genes.
The model file names no subsystems; reactions are grouped by the subsystem or pathway that their identifiers have in BiGG, VMH, KEGG or MetaCyc, so a group may be only a fragment of its pathway.

1. L-asparaginase
   N4-(β-N-acetyl-D-glucosaminyl)-L-asparagine + H2O -> H+ + N-acetyl-β-glucosaminylamine + L-aspartate  (cytosol)
   Genes: gp_EGV__NINE____TWO____TWO____FOUR____SIX______FOUR____SIX______ONE__

2. aspartate transaminase
   L-aspartate + 2-oxoglutarate <-> oxaloacetate + L-glutamate  (cytosol)
   Genes: gp_EGV__NINE____NINE____THREE____ZERO____FIVE______FOUR____SIX______ONE__ or gp_EGW__ZERO____ONE____SEVEN____FIVE____FIVE______FOUR____SIX______ONE__

3. L-asparaginase
   L-asparagine + H2O -> L-aspartate + ammonium  (cytosol)
   Genes: gp_EGV__NINE____TWO____SEVEN____SIX____SEVEN______FOUR____SIX______ONE__ or gp_EGV__NINE____FOUR____EIGHT____NINE____THREE______FOUR____SIX______ONE__ or gp_EGV__NINE____FOUR____EIGHT____NINE____FOUR______FOUR____SIX______ONE__

Subsystem: L-asparagine degradation III (mammalian)